Tyrosine, Tryptophan, and Phenylalanine Metabolism in Providencia alcalifaciens Dmel2
Subsystem of EMBL GEMs Providencia alcalifaciens Dmel2, a genome-scale metabolic model of Providencia alcalifaciens Dmel2. It holds 22 reactions and 26 genes.
The model file names no subsystems; reactions are grouped by the subsystem or pathway that their identifiers have in BiGG, VMH, KEGG or MetaCyc, so a group may be only a fragment of its pathway.

- D-Erythrose 4-phosphate + H2O + Phosphoenolpyruvate -> 2-Dehydro-3-deoxy-D-arabino-heptonate 7-phosphate + Phosphate in the cytosol. 3-deoxy-D-arabino-heptulosonate 7-phosphate synthetase (EC 2.5.1.54), encoded by CO695_RS15955 [WP_006660098_1] or aroG [WP_006660203_1] or CO695_RS00210 [WP_006660908_1].
- 2-Dehydro-3-deoxy-D-arabino-heptonate 7-phosphate -> 3-Dehydroquinate + Phosphate in the cytosol. 3-dehydroquinate synthase (EC 4.2.3.4), encoded by aroB [WP_006657433_1].
- 3-Dehydroquinate -> 3-Dehydroshikimate + H2O in the cytosol. 3-dehydroquinate dehydratase, irreversible (EC 4.2.1.10), encoded by aroQ [WP_006659071_1].
- 3-Dehydroshikimate + H+ + Nicotinamide adenine dinucleotide phosphate - reduced <-> Nicotinamide adenine dinucleotide phosphate + Shikimate in the cytosol. Shikimate dehydrogenase (EC 1.1.1.282), encoded by WP_006663532.1.
- ATP + Shikimate -> ADP + H+ + Shikimate 5-phosphate in the cytosol. Shikimate kinase (EC 2.7.1.71), encoded by aroK [WP_006657434_1] or WP_006662621.1.
- Phosphoenolpyruvate + Shikimate 5-phosphate <-> 5-O-(1-Carboxyvinyl)-3-phosphoshikimate + Phosphate in the cytosol. 3-phosphoshikimate 1-carboxyvinyltransferase (EC 2.5.1.19), encoded by WP_006662164.1.
- 5-O-(1-Carboxyvinyl)-3-phosphoshikimate -> Chorismate + Phosphate in the cytosol. Chorismate synthase (EC 4.2.3.5), encoded by WP_006661338.1.
- Chorismate + L-Glutamine -> Anthranilate + L-Glutamate + H+ + Pyruvate in the cytosol. Anthranilate synthase (EC 4.1.3.27), encoded by WP_006661687.1 and WP_006661689.1.
- Anthranilate + 5-Phospho-alpha-D-ribose 1-diphosphate -> Diphosphate + N-(5-Phospho-D-ribosyl)anthranilate in the cytosol. Anthranilate phosphoribosyltransferase (EC 2.4.2.18), encoded by WP_006661687.1.
- N-(5-Phospho-D-ribosyl)anthranilate -> 1-(2-Carboxyphenylamino)-1-deoxy-D-ribulose 5-phosphate in the cytosol. Phosphoribosylanthranilate isomerase (irreversible) (EC 5.3.1.24), encoded by WP_006661686.1.
- 1-(2-Carboxyphenylamino)-1-deoxy-D-ribulose 5-phosphate + H+ -> C'-(3-Indolyl)-glycerol 3-phosphate + CO2 + H2O in the cytosol. Indole-3-glycerol-phosphate synthase (EC 4.1.1.48), encoded by WP_006661686.1.
- C'-(3-Indolyl)-glycerol 3-phosphate + L-Serine -> Glyceraldehyde 3-phosphate + H2O + L-Tryptophan in the cytosol. Tryptophan synthase (indoleglycerol phosphate) (EC 4.2.1.20), encoded by trpB [WP_006658721_1] and trpA [WP_006658722_1].
- H2O + L-Tryptophan <-> Indole + Ammonium + Pyruvate in the cytosol. Tryptophanase (L-tryptophan) (EC 4.1.99.1), encoded by CO695_RS07390 [WP_006659054_1].
- Indole + L-Serine -> H2O + L-Tryptophan in the cytosol. Tryptophan synthase (indole) (EC 4.2.1.20), encoded by trpB [WP_006658721_1] and trpA [WP_006658722_1].
- C'-(3-Indolyl)-glycerol 3-phosphate -> Glyceraldehyde 3-phosphate + Indole in the cytosol. Tryptophan synthase (indoleglycerol phosphate) (EC 4.2.1.20), encoded by trpB [WP_006658721_1] and trpA [WP_006658722_1].
- 2-Oxoglutarate + L-Phenylalanine <-> L-Glutamate + Phenylpyruvate in the cytosol. Phenylalanine transaminase (EC 2.6.1.9), encoded by CO695_RS05665 [WP_006658220_1] or CO695_RS13225 [WP_006658942_1] or CO695_RS15530 [WP_006660014_1] or WP_006661766.1 or WP_006662150.1 or CO695_RS02170 [WP_006663296_1] or WP_048654605.1.
- 2-Oxoglutarate + L-Tyrosine <-> 3-(4-Hydroxyphenyl)pyruvate + L-Glutamate in the cytosol. Tyrosine transaminase (EC 2.6.1.1, 2.6.1.5, 2.6.1.57), encoded by CO695_RS13225 [WP_006658942_1] or CO695_RS15530 [WP_006660014_1] or WP_006662150.1 or CO695_RS02170 [WP_006663296_1].
- Coenzyme A + Phenylpyruvate + Ferredoxin (oxidized form 4:2) <-> CO2 + H+ + Phenylacetyl-CoA + Ferredoxin (reduced form 4:2) in the cytosol. Indolepyruvate ferredoxin oxidoreductase (phenylpyvurate), no gene assigned.
- Chorismate -> Prephenate in the cytosol. Chorismate mutase (EC 5.4.99.5), encoded by WP_006662612.1 or WP_006662613.1.
- Nicotinamide adenine dinucleotide + Prephenate -> 3-(4-Hydroxyphenyl)pyruvate + CO2 + Nicotinamide adenine dinucleotide - reduced in the cytosol. Prephenate dehydrogenase (EC 1.3.1.12), encoded by WP_006662613.1.
- H+ + Prephenate -> CO2 + H2O + Phenylpyruvate in the cytosol. Prephenate dehydratase (EC 4.2.1.91), encoded by WP_006662612.1.
- H2O + Phosphotyrosine -> Phosphate + L-Tyrosine in the periplasm. Phospho-L-tyrosine phosphatase (periplasmic), encoded by aphA [WP_006657825_1].

Genes: WP_006661687.1, WP_006661689.1, WP_006662612.1, WP_006662613.1, WP_006661338.1, CO695_RS15955, aroG, CO695_RS00210, aroB, aroQ, WP_006661686.1, CO695_RS05665, CO695_RS13225, CO695_RS15530, WP_006661766.1, WP_006662150.1, CO695_RS02170, WP_048654605.1, WP_006662164.1, WP_006663532.1, aroK, WP_006662621.1, CO695_RS07390, trpB, trpA, aphA